AGORA2 Curtobacterium flaccumfaciens UCD AKU: Transport, extracellular
Organism: Curtobacterium flaccumfaciens UCD AKU
135 reactions and 109 genes.

- meso-2,6-Diaminoheptanedioate [extracellular space] + proton [extracellular space] ⇌ meso-2,6-Diaminoheptanedioate [cytosol] + proton [cytosol]. meso-2,6-Diaminoheptanedioate transport via proton symport, reversible, no gene assigned.
- L-dopa [extracellular space] + proton [extracellular space] → L-dopa [cytosol] + proton [cytosol]. L-Dopa transport in via proton symport, no gene assigned.
- 3-methyl-2-oxopentanoate [extracellular space] + proton [extracellular space] ⇌ 3-methyl-2-oxopentanoate [cytosol] + proton [cytosol]. 3-Methyl-2-oxopentanoate transport via proton symport reversible, no gene assigned.
- 4-Aminobenzoate [extracellular space] + proton [extracellular space] → 4-Aminobenzoate [cytosol] + proton [cytosol]. 4-aminobenzoic acid transport via proton symport, no gene assigned.
- 4-hydroxybenzoate [extracellular space] + proton [extracellular space] ⇌ 4-hydroxybenzoate [cytosol] + proton [cytosol]. 4-Hydroxybenzoate transport via proton symport, no gene assigned.
- 5-Fluorouracil [extracellular space] ⇌ 5-Fluorouracil [cytosol]. 5-Fluorouracil transport via Faciliated Diffusion, no gene assigned.
- 5-hydroxy-L-tryptophan [extracellular space] + proton [extracellular space] → 5-hydroxy-L-tryptophan [cytosol] + proton [cytosol]. L-Dopa transport in via proton symport, no gene assigned.
- N-acetyl-D-glucosamine [extracellular space] + Phosphoenolpyruvate [cytosol] → N-acetyl-D-glucosamine 6-phosphate(2-) [cytosol] + Pyruvate [cytosol]. N-Acetyl-D-glucosamine transport via PEP:Pyr PTS (EC 2.7.1.69), encoded by g.31863.CDS.2606 and g.31863.CDS.2606 and g.31863.CDS.964 and g.31863.CDS.1750.
- proton [extracellular space] + Pyruvate [extracellular space] ⇌ proton [cytosol] + Pyruvate [cytosol]. Transport of Pyruvate Reversible via Proton Symport, no gene assigned.
- Acetate [extracellular space] ⇌ Acetate [cytosol]. acetate transporter, no gene assigned.
- 2-Oxoglutarate [extracellular space] + proton [extracellular space] ⇌ 2-Oxoglutarate [cytosol] + proton [cytosol]. 2-oxoglutarate reversible transport via symport, encoded by g.31863.CDS.1459.
- L-alanyl-L-aspartate [extracellular space] + ATP [cytosol] + Water [cytosol] → ADP [cytosol] + L-alanyl-L-aspartate [cytosol] + proton [cytosol] + hydrogenphosphate [cytosol]. L-alanyl-L-aspartate transport via ABC system, encoded by (g.31863.CDS.2027 or g.31863.CDS.3354 or g.31863.CDS.43 or g.31863.CDS.170) or (g.31863.CDS.3075 or g.31863.CDS.3022 or g.31863.CDS.1318) or g.31863.CDS.3190 or (g.31863.CDS.777 or g.31863.CDS.2266 or g.31863.CDS.2566).
- L-alanyl-L-glutamine [extracellular space] + ATP [cytosol] + Water [cytosol] → ADP [cytosol] + L-alanyl-L-glutamine [cytosol] + proton [cytosol] + hydrogenphosphate [cytosol]. L-alanyl-L-glutamine transport via ABC system, encoded by (g.31863.CDS.3354 or g.31863.CDS.2027 or g.31863.CDS.43 or g.31863.CDS.170) or (g.31863.CDS.3022 or g.31863.CDS.3075 or g.31863.CDS.1318) or g.31863.CDS.3190 or (g.31863.CDS.2266 or g.31863.CDS.777 or g.31863.CDS.2566).
- L-alanyl-L-glutamate [extracellular space] + ATP [cytosol] + Water [cytosol] → ADP [cytosol] + L-alanyl-L-glutamate [cytosol] + proton [cytosol] + hydrogenphosphate [cytosol]. L-alanyl-L-glutamate transport via ABC system, encoded by (g.31863.CDS.2027 or g.31863.CDS.3354 or g.31863.CDS.43 or g.31863.CDS.170) or (g.31863.CDS.3075 or g.31863.CDS.3022 or g.31863.CDS.1318) or g.31863.CDS.3190 or (g.31863.CDS.777 or g.31863.CDS.2266 or g.31863.CDS.2566).
- L-alanylglycine [extracellular space] + ATP [cytosol] + Water [cytosol] → ADP [cytosol] + L-alanylglycine [cytosol] + proton [cytosol] + hydrogenphosphate [cytosol]. L-alanylglycine transport via ABC system, encoded by (g.31863.CDS.2027 or g.31863.CDS.3354 or g.31863.CDS.43 or g.31863.CDS.170) or (g.31863.CDS.3022 or g.31863.CDS.3075 or g.31863.CDS.1318) or g.31863.CDS.3190 or (g.31863.CDS.2266 or g.31863.CDS.777 or g.31863.CDS.2566).
- L-alanyl-L-histidine [extracellular space] + ATP [cytosol] + Water [cytosol] → ADP [cytosol] + L-alanyl-L-histidine [cytosol] + proton [cytosol] + hydrogenphosphate [cytosol]. L-alanyl-L-histidine transport via ABC system, encoded by (g.31863.CDS.170 or g.31863.CDS.3354 or g.31863.CDS.2027 or g.31863.CDS.43) or (g.31863.CDS.1318 or g.31863.CDS.3075 or g.31863.CDS.3022) or g.31863.CDS.3190 or (g.31863.CDS.2566 or g.31863.CDS.777 or g.31863.CDS.2266).
- L-alanyl-L-leucine [extracellular space] + ATP [cytosol] + Water [cytosol] → ADP [cytosol] + L-alanyl-L-leucine [cytosol] + proton [cytosol] + hydrogenphosphate [cytosol]. L-alanyl-L-leucine transport via ABC system, encoded by (g.31863.CDS.43 or g.31863.CDS.3354 or g.31863.CDS.2027 or g.31863.CDS.170) or (g.31863.CDS.3022 or g.31863.CDS.3075 or g.31863.CDS.1318) or g.31863.CDS.3190 or (g.31863.CDS.777 or g.31863.CDS.2266 or g.31863.CDS.2566).
- L-alanyl-L-threonine [extracellular space] + ATP [cytosol] + Water [cytosol] → ADP [cytosol] + L-alanyl-L-threonine [cytosol] + proton [cytosol] + hydrogenphosphate [cytosol]. L-alanyl-L-threonine transport via ABC system, encoded by (g.31863.CDS.170 or g.31863.CDS.3354 or g.31863.CDS.2027 or g.31863.CDS.43) or (g.31863.CDS.3075 or g.31863.CDS.3022 or g.31863.CDS.1318) or g.31863.CDS.3190 or (g.31863.CDS.2566 or g.31863.CDS.777 or g.31863.CDS.2266).
- Allantoin [extracellular space] + proton [extracellular space] ⇌ Allantoin [cytosol] + proton [cytosol]. Allatoin transport in via proton symport, encoded by g.31863.CDS.3181 or g.31863.CDS.649.
- Arbutin [extracellular space] + Phosphoenolpyruvate [cytosol] → Arbutin 6-phosphate [cytosol] + Pyruvate [cytosol]. arbutin transport via PEP:Pyr PTS, encoded by unknown genes and g.31863.CDS.964 and g.31863.CDS.1750.
- L-arabinose [extracellular space] + ATP [cytosol] + Water [cytosol] → ADP [cytosol] + L-arabinose [cytosol] + proton [cytosol] + hydrogenphosphate [cytosol]. L-arabinose transport via ABC system (EC 3.6.3.17), encoded by (unknown gene and (g.31863.CDS.3110 or g.31863.CDS.1607) and g.31863.CDS.3139) or g.31863.CDS.1164 or (g.31863.CDS.1281 or g.31863.CDS.2303) or (g.31863.CDS.2667 or g.31863.CDS.1605).
- arsenite [extracellular space] ⇌ arsenite [cytosol]. arsenite transport via diffusion, encoded by g.31863.CDS.1762 or g.31863.CDS.1420.
- arsenate [extracellular space] ⇌ arsenate [cytosol]. Arsenate transport via permease, encoded by g.31863.CDS.1420 or g.31863.CDS.1762.
- ATP [cytosol] + Biotin [extracellular space] + Water [cytosol] → ADP [cytosol] + Biotin [cytosol] + proton [cytosol] + hydrogenphosphate [cytosol]. Biotin transport via ABC system, encoded by 1292022.3.184_16.peg or 1292022.3.529_16.peg.
- calcium(2+) [extracellular space] + proton [cytosol] → calcium(2+) [cytosol] + proton [extracellular space]. Calcium transport via proton antiport, irreversible, encoded by g.31863.CDS.1380.
- ATP [cytosol] + Cadmium [cytosol] + Water [cytosol] → ADP [cytosol] + Cadmium [extracellular space] + proton [cytosol] + hydrogenphosphate [cytosol]. cadmium transport out via ABC system (EC 3.6.3.3, 3.6.3.46), encoded by g.31863.CDS.863 or g.31863.CDS.2596.
- Cadmium [cytosol] + proton [extracellular space] + potassium [extracellular space] ⇌ Cadmium [extracellular space] + proton [cytosol] + potassium [cytosol]. cadmium transport out via antiport, reversible, encoded by g.31863.CDS.2374.
- potassium [extracellular space] ⇌ potassium [cytosol]. potassium transport via uniport reversible (facilitated diffusion), no gene assigned.
- proton [extracellular space] + potassium [cytosol] → proton [cytosol] + potassium [extracellular space]. potassium proton antiporter irreversible, encoded by g.31863.CDS.1824 or g.31863.CDS.1924.
- ATP [cytosol] + Water [cytosol] + potassium [extracellular space] → ADP [cytosol] + proton [extracellular space] + potassium [cytosol] + hydrogenphosphate [cytosol]. H+/K+ Gastric/Non-Gastric P-ATPase And ABC ATPase (EC 3.6.3.10, 3.6.3.12), encoded by g.31863.CDS.474 or g.31863.CDS.77 or g.31863.CDS.324.
- proton [extracellular space] + potassium [extracellular space] + Zinc [cytosol] ⇌ proton [cytosol] + potassium [cytosol] + Zinc [extracellular space]. Zinc transport out via antiport, encoded by g.31863.CDS.2374.
- ATP [cytosol] + Water [cytosol] + Zinc [extracellular space] → ADP [cytosol] + proton [cytosol] + hydrogenphosphate [cytosol] + Zinc [cytosol]. zinc transport via ABC system (EC 3.6.3.5), encoded by g.31863.CDS.2907 and (g.31863.CDS.2016 or g.31863.CDS.112) and (g.31863.CDS.698 or g.31863.CDS.2804).
- ATP [cytosol] + L-cysteinylglycine [extracellular space] + Water [cytosol] → ADP [cytosol] + L-cysteinylglycine [cytosol] + proton [cytosol] + hydrogenphosphate [cytosol]. L-cysteinylglycine transport via ABC system, encoded by (g.31863.CDS.170 or g.31863.CDS.2027 or g.31863.CDS.3354 or g.31863.CDS.43) or (g.31863.CDS.3022 or g.31863.CDS.3075 or g.31863.CDS.1318) or g.31863.CDS.3190 or (g.31863.CDS.777 or g.31863.CDS.2266 or g.31863.CDS.2566).
- Choline [extracellular space] + proton [extracellular space] ⇌ Choline [cytosol] + proton [cytosol]. choline transport via proton symport, reversible, encoded by g.31863.CDS.3221.
- Carbon dioxide [extracellular space] ⇌ Carbon dioxide [cytosol]. CO2 Transporter via Diffusion, no gene assigned.
- Co2+ [cytosol] ⇌ Co2+ [extracellular space]. cobalt transport in/out via permease (no H+), encoded by g.31863.CDS.1292 or g.31863.CDS.2034 or g.31863.CDS.1300.
- cytosine [extracellular space] + proton [extracellular space] ⇌ cytosine [cytosol] + proton [cytosol]. cytosine transport inout via proton symporter, encoded by (g.31863.CDS.1217 and unknown gene) or (g.31863.CDS.649 or g.31863.CDS.3181).
- ATP [cytosol] + Gemcitabine [extracellular space] + Water [cytosol] → ADP [cytosol] + Gemcitabine [cytosol] + proton [cytosol] + hydrogenphosphate [cytosol]. Gemcitabine (2,2-difluorodeoxycytidine) Purine nucleoside ABC transporter, no gene assigned.
- 2,2-Difluorodeoxyuridine [cytosol] → 2,2-Difluorodeoxyuridine [extracellular space]. 2,2-Difluorodeoxyuridine export, no gene assigned.
- Dopamine [cytosol] + proton [cytosol] → Dopamine [extracellular space] + proton [extracellular space]. Dopamine transport out via proton symport, no gene assigned.
- ATP [cytosol] + 2-deoxy-D-ribose [extracellular space] + Water [cytosol] → ADP [cytosol] + 2-deoxy-D-ribose [cytosol] + proton [cytosol] + hydrogenphosphate [cytosol]. Deoxyribose transport via ABC system, encoded by unknown gene and (g.31863.CDS.1415 or g.31863.CDS.2181 or g.31863.CDS.1583) and unknown genes.
- 5-Fluorocytosine [extracellular space] ⇌ 5-Fluorocytosine [cytosol]. 5-fluorocytosine transport via Faciliated Diffusion, no gene assigned.
- ATP [cytosol] + Fe3+ [extracellular space] + Water [cytosol] → ADP [cytosol] + Fe3+ [cytosol] + proton [cytosol] + hydrogenphosphate [cytosol]. iron (III) transport via ABC system (EC 3.6.3.30), no gene assigned.
- Fe3+ [extracellular space] → Fe3+ [cytosol]. iron III transport, encoded by (g.31863.CDS.1032 or g.31863.CDS.2410) and (g.31863.CDS.2119 or g.31863.CDS.1684).
- Folate [extracellular space] + proton [extracellular space] ⇌ Folate [cytosol] + proton [cytosol]. Folate Transport via Proton Symport, no gene assigned.
- Formate [extracellular space] + proton [extracellular space] ⇌ Formate [cytosol] + proton [cytosol]. formate transport in via proton symport, encoded by g.31863.CDS.2697.
- D-Fructose [extracellular space] + Phosphoenolpyruvate [cytosol] → D-Fructose 1-phosphate [cytosol] + Pyruvate [cytosol]. D-fructose transport via PEP:Pyr PTS, encoded by g.31863.CDS.964 and g.31863.CDS.2809 and g.31863.CDS.2809 and g.31863.CDS.1750 and g.31863.CDS.2809.
- galactitol [extracellular space] + Phosphoenolpyruvate [cytosol] → Galactitol 1-phosphate [cytosol] + Pyruvate [cytosol]. Galactitol transport via PEP:Pyr PTS, encoded by unknown gene and g.31863.CDS.964 and g.31863.CDS.1750 and unknown genes.
- D-Galactose [extracellular space] ⇌ D-Galactose [cytosol]. Galactose Transport (Uniport), no gene assigned.
- D-Glucosamine [extracellular space] + Phosphoenolpyruvate [cytosol] → D-Glucosamine 6-phosphate [cytosol] + Pyruvate [cytosol]. D-glucosamine transport via PEP:Pyr PTS, encoded by g.31863.CDS.964 and g.31863.CDS.1750.
- ATP [cytosol] + D-glucose [extracellular space] + Water [cytosol] → ADP [cytosol] + D-glucose [cytosol] + proton [cytosol] + hydrogenphosphate [cytosol]. D-glucose transport via ABC system (EC 3.6.3.17), encoded by (g.31863.CDS.1607 or g.31863.CDS.3110) and unknown gene and g.31863.CDS.3139.
- D-glucose [extracellular space] + Phosphoenolpyruvate [cytosol] → D-Glucose 6-phosphate [cytosol] + Pyruvate [cytosol]. D-glucose transport via PEP:Pyr PTS, encoded by unknown gene and g.31863.CDS.964 and unknown genes and g.31863.CDS.1750.
- D-glucose [extracellular space] + proton [extracellular space] → D-glucose [cytosol] + proton [cytosol]. D-glucose transport in via proton symport, encoded by g.31863.CDS.1905.
- ATP [cytosol] + Glycyl-L-asparagine [extracellular space] + Water [cytosol] → ADP [cytosol] + Glycyl-L-asparagine [cytosol] + proton [cytosol] + hydrogenphosphate [cytosol]. Glycyl-L-asparagine transport via ABC system, encoded by (g.31863.CDS.3354 or g.31863.CDS.2027 or g.31863.CDS.43 or g.31863.CDS.170) or (g.31863.CDS.1318 or g.31863.CDS.3075 or g.31863.CDS.3022) or g.31863.CDS.3190 or (g.31863.CDS.2566 or g.31863.CDS.2266 or g.31863.CDS.777).
- ATP [cytosol] + Glycyl-L-aspartate [extracellular space] + Water [cytosol] → ADP [cytosol] + Glycyl-L-aspartate [cytosol] + proton [cytosol] + hydrogenphosphate [cytosol]. Glycyl-L-aspartate transport via ABC system, encoded by (g.31863.CDS.170 or g.31863.CDS.43 or g.31863.CDS.3354 or g.31863.CDS.2027) or (g.31863.CDS.1318 or g.31863.CDS.3075 or g.31863.CDS.3022) or g.31863.CDS.3190 or (g.31863.CDS.2266 or g.31863.CDS.777 or g.31863.CDS.2566).
- ATP [cytosol] + glycine betaine [extracellular space] + Water [cytosol] → ADP [cytosol] + glycine betaine [cytosol] + proton [cytosol] + hydrogenphosphate [cytosol]. Glycine betaine transport via ABC system, encoded by (g.31863.CDS.2213 or g.31863.CDS.850) or g.31863.CDS.2085 or g.31863.CDS.1969.
- ATP [cytosol] + Glycerol 3-phosphate [extracellular space] + Water [cytosol] → ADP [cytosol] + Glycerol 3-phosphate [cytosol] + proton [cytosol] + hydrogenphosphate [cytosol]. sn-Glycerol 3-phosphate transport via ABC system (EC 3.6.3.20), encoded by g.31863.CDS.1487 or g.31863.CDS.3296.
- ATP [cytosol] + Gly-Cys [extracellular space] + Water [cytosol] → ADP [cytosol] + Gly-Cys [cytosol] + proton [cytosol] + hydrogenphosphate [cytosol]. Gly-Cys ABC transporter, encoded by (g.31863.CDS.2027 or g.31863.CDS.3354 or g.31863.CDS.43 or g.31863.CDS.170) or (g.31863.CDS.3022 or g.31863.CDS.3075 or g.31863.CDS.1318) or g.31863.CDS.3190 or (g.31863.CDS.777 or g.31863.CDS.2266 or g.31863.CDS.2566).
- Glycerol [cytosol] ⇌ Glycerol [extracellular space]. Glycerol Transport via Channel, encoded by g.31863.CDS.269.
- ATP [cytosol] + Glycyl-L-glutamine [extracellular space] + Water [cytosol] → ADP [cytosol] + Glycyl-L-glutamine [cytosol] + proton [cytosol] + hydrogenphosphate [cytosol]. Glycyl-L-glutamine transport via ABC system, encoded by (g.31863.CDS.3354 or g.31863.CDS.43 or g.31863.CDS.2027 or g.31863.CDS.170) or (g.31863.CDS.1318 or g.31863.CDS.3075 or g.31863.CDS.3022) or g.31863.CDS.3190 or (g.31863.CDS.2266 or g.31863.CDS.777 or g.31863.CDS.2566).
- ATP [cytosol] + Glycyl-L-glutamate [extracellular space] + Water [cytosol] → ADP [cytosol] + Glycyl-L-glutamate [cytosol] + proton [cytosol] + hydrogenphosphate [cytosol]. Glycyl-L-glutamate transport via ABC system, encoded by (g.31863.CDS.170 or g.31863.CDS.3354 or g.31863.CDS.43 or g.31863.CDS.2027) or (g.31863.CDS.3022 or g.31863.CDS.3075 or g.31863.CDS.1318) or g.31863.CDS.3190 or (g.31863.CDS.777 or g.31863.CDS.2266 or g.31863.CDS.2566).
- Glycylleucine [extracellular space] + proton [extracellular space] → Glycylleucine [cytosol] + proton [cytosol]. Transport of Glycylleucine by the Apical Pept1 Amino Acid Transporters, encoded by (g.31863.CDS.170 or g.31863.CDS.3354 or g.31863.CDS.43 or g.31863.CDS.2027) or (g.31863.CDS.1318 or g.31863.CDS.3022 or g.31863.CDS.3075) or g.31863.CDS.3190 or (g.31863.CDS.2266 or g.31863.CDS.777 or g.31863.CDS.2566).
- ATP [cytosol] + Glycyl-L-methionine [extracellular space] + Water [cytosol] → ADP [cytosol] + Glycyl-L-methionine [cytosol] + proton [cytosol] + hydrogenphosphate [cytosol]. Glycyl-L-methionine transport via ABC system, encoded by (g.31863.CDS.170 or g.31863.CDS.43 or g.31863.CDS.3354 or g.31863.CDS.2027) or (g.31863.CDS.3075 or g.31863.CDS.3022 or g.31863.CDS.1318) or g.31863.CDS.3190 or (g.31863.CDS.2566 or g.31863.CDS.777 or g.31863.CDS.2266).
- ATP [cytosol] + Glycylphenylalanine [extracellular space] + Water [cytosol] → ADP [cytosol] + Glycylphenylalanine [cytosol] + proton [cytosol] + hydrogenphosphate [cytosol]. Glycyl-L-phenylalanine transport via ABC system, encoded by (g.31863.CDS.2027 or g.31863.CDS.3354 or g.31863.CDS.43 or g.31863.CDS.170) or (g.31863.CDS.1318 or g.31863.CDS.3075 or g.31863.CDS.3022) or g.31863.CDS.3190 or (g.31863.CDS.2566 or g.31863.CDS.777 or g.31863.CDS.2266).
- ATP [cytosol] + Glycylproline [extracellular space] + Water [cytosol] → ADP [cytosol] + Glycylproline [cytosol] + proton [cytosol] + hydrogenphosphate [cytosol]. Glycyl-L-proline transport via ABC system, encoded by (g.31863.CDS.170 or g.31863.CDS.2027 or g.31863.CDS.3354 or g.31863.CDS.43) or (g.31863.CDS.1318 or g.31863.CDS.3075 or g.31863.CDS.3022) or g.31863.CDS.3190 or (g.31863.CDS.2566 or g.31863.CDS.2266 or g.31863.CDS.777).
- ATP [cytosol] + Glycyl-L-tyrosine [extracellular space] + Water [cytosol] → ADP [cytosol] + Glycyl-L-tyrosine [cytosol] + proton [cytosol] + hydrogenphosphate [cytosol]. Glycyl-L-tyrosine transport via ABC system, encoded by (g.31863.CDS.43 or g.31863.CDS.3354 or g.31863.CDS.2027 or g.31863.CDS.170) or (g.31863.CDS.1318 or g.31863.CDS.3022 or g.31863.CDS.3075) or g.31863.CDS.3190 or (g.31863.CDS.777 or g.31863.CDS.2266 or g.31863.CDS.2566).
- Guanine [extracellular space] + proton [extracellular space] → Guanine [cytosol] + proton [cytosol]. guanine transport in via proton symport, no gene assigned.
- Water [extracellular space] ⇌ Water [cytosol]. H2O Transport via Diffusion, no gene assigned.
- ATP [cytosol] + Water [cytosol] + Protoheme [extracellular space] → ADP [cytosol] + proton [cytosol] + Protoheme [cytosol] + hydrogenphosphate [cytosol]. Heme transport via ABC system (EC 3.6.3.41), no gene assigned.
- ATP [cytosol] + Water [cytosol] + Hg2+ [cytosol] → ADP [cytosol] + proton [cytosol] + Hg2+ [extracellular space] + hydrogenphosphate [cytosol]. Mercury (Hg+2) ABC transporter, encoded by g.31863.CDS.2596 or g.31863.CDS.863.
- 4-Amino-5-hydroxymethyl-2-methylpyrimidine [extracellular space] + ATP [cytosol] + Water [cytosol] → 4-Amino-5-hydroxymethyl-2-methylpyrimidine [cytosol] + ADP [cytosol] + proton [cytosol] + hydrogenphosphate [cytosol]. Hydroxymethylpyrimidine transport via ABC, encoded by 1292022.3.2147_29.peg or 1292022.3.2148_26.peg.
- Hypoxanthine [extracellular space] ⇌ Hypoxanthine [cytosol]. Hypoxanthine Transport, encoded by g.31863.CDS.275.
- ATP [cytosol] + Water [cytosol] + L-isoleucine [extracellular space] → ADP [cytosol] + proton [cytosol] + L-isoleucine [cytosol] + hydrogenphosphate [cytosol]. L-isoleucine transport via ABC system, encoded by 1292022.3.885_24.peg or 1292022.3.886_25.peg or 1292022.3.887_26.peg or 1292022.3.888_23.peg.
- proton [extracellular space] + myo-inositol [extracellular space] ⇌ proton [cytosol] + myo-inositol [cytosol]. Transport of Inositol via Proton Symport (EC 2.6.1.42), encoded by g.31863.CDS.644.
- proton [extracellular space] + Lactulose [extracellular space] ⇌ proton [cytosol] + Lactulose [cytosol]. Lactulose transport via proton symport, no gene assigned.
- ATP [cytosol] + Water [cytosol] + L-leucine [extracellular space] → ADP [cytosol] + proton [cytosol] + L-leucine [cytosol] + hydrogenphosphate [cytosol]. L-leucine transport via ABC system, encoded by 1292022.3.885_24.peg or 1292022.3.886_25.peg or 1292022.3.887_26.peg or 1292022.3.888_23.peg.
- proton [extracellular space] + L-lysine [cytosol] ⇌ proton [cytosol] + L-lysine [extracellular space]. L-lysine transport out via proton antiport reversible, encoded by g.31863.CDS.430.
- proton [extracellular space] + L-lactate [extracellular space] ⇌ proton [cytosol] + L-lactate [cytosol]. L-Lactate Reversible Transport via Proton Symport, no gene assigned.
- ATP [cytosol] + Water [cytosol] + Maltohexaose [extracellular space] → ADP [cytosol] + proton [cytosol] + Maltohexaose [cytosol] + hydrogenphosphate [cytosol]. maltohexaose transport via ABC system, encoded by g.31863.CDS.3376 or (g.31863.CDS.2012 or g.31863.CDS.3229 or g.31863.CDS.1858) or (g.31863.CDS.2324 or g.31863.CDS.3463).
- ATP [cytosol] + Water [cytosol] + maltotriose [extracellular space] → ADP [cytosol] + proton [cytosol] + maltotriose [cytosol] + hydrogenphosphate [cytosol]. Maltotriose transport via ABC system (EC 3.6.3), encoded by (g.31863.CDS.1858 or g.31863.CDS.2012 or g.31863.CDS.3229) and g.31863.CDS.3376 and (g.31863.CDS.2324 or g.31863.CDS.3463) and unknown gene.
- ATP [cytosol] + Water [cytosol] + Maltose [extracellular space] → ADP [cytosol] + proton [cytosol] + Maltose [cytosol] + hydrogenphosphate [cytosol]. maltose transport via ABC system (EC 3.6.3.19), encoded by (g.31863.CDS.3139 and (g.31863.CDS.1607 or g.31863.CDS.3110) and unknown gene) or ((g.31863.CDS.2012 or g.31863.CDS.3229 or g.31863.CDS.1858) and g.31863.CDS.3376 and (g.31863.CDS.2324 or g.31863.CDS.3463)).
- Maltose [extracellular space] + Phosphoenolpyruvate [cytosol] → Maltose 6-phosphate [cytosol] + Pyruvate [cytosol]. maltose transport via PEP:Pyr PTS, encoded by unknown gene and g.31863.CDS.964 and g.31863.CDS.1750 and unknown gene.
- ATP [cytosol] + Water [cytosol] + mannotriose (beta-1,4) [extracellular space] → ADP [cytosol] + proton [cytosol] + mannotriose (beta-1,4) [cytosol] + hydrogenphosphate [cytosol]. mannotriose transport via ABC transporter, no gene assigned.
- D-Mannose [extracellular space] + Phosphoenolpyruvate [cytosol] → D-Mannose 6-phosphate [cytosol] + Pyruvate [cytosol]. D-mannose transport via PEP:Pyr PTS, encoded by g.31863.CDS.1750 and unknown gene and g.31863.CDS.964 and unknown genes.
- proton [extracellular space] + D-Mannose [extracellular space] ⇌ proton [cytosol] + D-Mannose [cytosol]. D-mannose transport in via proton symport reversible, encoded by g.31863.CDS.1905.
- ATP [cytosol] + Water [cytosol] + L-methionyl-L-alanine [extracellular space] → ADP [cytosol] + proton [cytosol] + L-methionyl-L-alanine [cytosol] + hydrogenphosphate [cytosol]. L-methionyl-L-alanine transport via ABC system, encoded by (g.31863.CDS.170 or g.31863.CDS.43 or g.31863.CDS.3354 or g.31863.CDS.2027) or (g.31863.CDS.3075 or g.31863.CDS.3022 or g.31863.CDS.1318) or g.31863.CDS.3190 or (g.31863.CDS.2566 or g.31863.CDS.777 or g.31863.CDS.2266).
- ATP [cytosol] + Water [cytosol] + D-Methionine [extracellular space] → ADP [cytosol] + proton [cytosol] + D-Methionine [cytosol] + hydrogenphosphate [cytosol]. D-methionine transport via ABC system, encoded by unknown gene and g.31863.CDS.974 and g.31863.CDS.1626.
- ATP [cytosol] + Water [cytosol] + L-Methionine Sulfoxide [extracellular space] → ADP [cytosol] + proton [cytosol] + L-Methionine Sulfoxide [cytosol] + hydrogenphosphate [cytosol]. L-methionine S-oxide transport via ABC system, encoded by unknown gene and g.31863.CDS.1626 and g.31863.CDS.974.
- ATP [cytosol] + Water [cytosol] + L-methionine-R-sulfoxide [extracellular space] → ADP [cytosol] + proton [cytosol] + L-methionine-R-sulfoxide [cytosol] + hydrogenphosphate [cytosol]. L-methionine R-oxide transport via ABC system, encoded by unknown gene and g.31863.CDS.1626 and g.31863.CDS.974.
- ATP [cytosol] + Water [cytosol] + L-methionine [extracellular space] → ADP [cytosol] + proton [cytosol] + L-methionine [cytosol] + hydrogenphosphate [cytosol]. L-methionine transport via ABC system, encoded by 1292022.3.1528_24.peg or 1292022.3.1529_23.peg or 1292022.3.1530_25.peg or 1292022.3.2564_23.peg or 1292022.3.372_23.peg.
- Menaquinone 8 [cytosol] ⇌ Menaquinone 8 [extracellular space]. Menaquinone Secretion/ Uptake (Menaquinone 8), no gene assigned.
- D-Mannitol [extracellular space] + Phosphoenolpyruvate [cytosol] → D-Mannitol 1-phosphate [cytosol] + Pyruvate [cytosol]. mannitol transport via PEP:Pyr PTS, encoded by g.31863.CDS.1150 and g.31863.CDS.964 and g.31863.CDS.1226 and g.31863.CDS.1750 and g.31863.CDS.1226.
- proton [extracellular space] + Mn2+ [extracellular space] → proton [cytosol] + Mn2+ [cytosol]. manganese transport in via proton symport, encoded by g.31863.CDS.307.
- proton [cytosol] + Nicotinate [cytosol] ⇌ proton [extracellular space] + Nicotinate [extracellular space]. Nicotinic acid transport by proton symport reversible, no gene assigned.
- proton [extracellular space] + Sodium [cytosol] ⇌ proton [cytosol] + Sodium [extracellular space]. Sodium Proton Antiporter (H:Na Is 1:1), encoded by g.31863.CDS.178 or g.31863.CDS.2236 or (g.31863.CDS.2773 or g.31863.CDS.493) or (unknown gene and (g.31863.CDS.2773 or g.31863.CDS.493)).
- Ammonium [extracellular space] ⇌ Ammonium [cytosol]. Transport of Ammonium ion (EC 3.2.1.18), no gene assigned.
- proton [extracellular space] + Nitrate [extracellular space] → proton [cytosol] + Nitrate [cytosol]. nitrate transport in via proton symport, encoded by g.31863.CDS.3133.
- O2 [extracellular space] ⇌ O2 [cytosol]. O2 Transport (Diffusion), no gene assigned.
- proton [extracellular space] + octadecanoate (n-C18:0) [extracellular space] → proton [cytosol] + octadecanoate (n-C18:0) [cytosol]. Octadecanoate transport via proton symport, no gene assigned.
- ATP [cytosol] + Water [cytosol] + Lead [cytosol] → ADP [cytosol] + proton [cytosol] + Lead [extracellular space] + hydrogenphosphate [cytosol]. Lead (Pb+2) ABC transporter, encoded by g.31863.CDS.863 or g.31863.CDS.2596.
- ATP [cytosol] + Water [cytosol] + hydrogenphosphate [extracellular space] → ADP [cytosol] + proton [cytosol] + 2 hydrogenphosphate [cytosol]. phosphate transport via ABC system (EC 3.6.3.27), encoded by g.31863.CDS.1903 and g.31863.CDS.1767 and g.31863.CDS.1612 and g.31863.CDS.1898.
- proton [extracellular space] + hydrogenphosphate [extracellular space] ⇌ proton [cytosol] + hydrogenphosphate [cytosol]. Transport of Orthophosphate (EC 3.2.1.18), encoded by g.31863.CDS.2408 or g.31863.CDS.2630.
- Sodium [extracellular space] + (R)-Pantothenate [extracellular space] → Sodium [cytosol] + (R)-Pantothenate [cytosol]. Pantothenate sodium symporter, no gene assigned.
- proton [cytosol] + Diphosphate [cytosol] → proton [extracellular space] + Diphosphate [extracellular space]. Diphosphate export via proton symport, encoded by g.31863.CDS.2408 or g.31863.CDS.2630.
- L-proline [extracellular space] ⇌ L-proline [cytosol]. Transport of Proline via Pat4, encoded by g.31863.CDS.955 or g.31863.CDS.2164.
- ATP [cytosol] + Water [cytosol] + L-proline [extracellular space] → ADP [cytosol] + proton [cytosol] + hydrogenphosphate [cytosol] + L-proline [cytosol]. L-proline transport via ABC system, encoded by (g.31863.CDS.2213 or g.31863.CDS.850) or g.31863.CDS.2085.
- proton [extracellular space] + L-proline [extracellular space] → proton [cytosol] + L-proline [cytosol]. L proline transport in via proton symport, encoded by g.31863.CDS.955 or g.31863.CDS.2164.
- ATP [cytosol] + Water [cytosol] + Putrescine [extracellular space] → ADP [cytosol] + proton [cytosol] + hydrogenphosphate [cytosol] + Putrescine [cytosol]. Putrescine-ABC transport (EC 3.6.3.31), encoded by unknown genes and g.31863.CDS.3344 and unknown genes.
- ATP [cytosol] + Water [cytosol] + Pyridoxamine [extracellular space] → ADP [cytosol] + proton [cytosol] + hydrogenphosphate [cytosol] + Pyridoxamine [cytosol]. Pyridoxamine transport via ECF transporter, no gene assigned.
- ATP [cytosol] + Water [cytosol] + Pyridoxine [extracellular space] → ADP [cytosol] + proton [cytosol] + hydrogenphosphate [cytosol] + Pyridoxine [cytosol]. Pyridoxine transport via ECF transporter, no gene assigned.
- ATP [cytosol] + Water [cytosol] + Pyridoxal [extracellular space] → ADP [cytosol] + proton [cytosol] + hydrogenphosphate [cytosol] + Pyridoxal [cytosol]. Pyridoxal transport via ECF transporter, no gene assigned.
- ATP [cytosol] + Water [cytosol] + Raffinose [extracellular space] → ADP [cytosol] + proton [cytosol] + hydrogenphosphate [cytosol] + Raffinose [cytosol]. raffinose transport via ABC system (import), no gene assigned.
- Phosphoenolpyruvate [cytosol] + Salicin [extracellular space] → Pyruvate [cytosol] + Salicin 6-phosphate [cytosol]. salicin transport via PEP:Pyr PTS, encoded by unknown genes and g.31863.CDS.964 and unknown gene and g.31863.CDS.1750.
- Phosphoenolpyruvate [cytosol] + D-glucitol [extracellular space] → Pyruvate [cytosol] + D-Sorbitol 6-phosphate [cytosol]. D sorbitol transport via PEPPyr PTS, encoded by g.31863.CDS.1750 and unknown gene and g.31863.CDS.964 and unknown genes.
- proton [extracellular space] + D-glucitol [extracellular space] ⇌ proton [cytosol] + D-glucitol [cytosol]. D sorbitol transport in via proton symport, no gene assigned.
- proton [extracellular space] + sulfate [extracellular space] ⇌ proton [cytosol] + sulfate [cytosol]. sulfate transport in via proton symport, encoded by g.31863.CDS.1371 or g.31863.CDS.3246.
- ATP [cytosol] + Water [cytosol] + Spermidine [extracellular space] → ADP [cytosol] + proton [cytosol] + hydrogenphosphate [cytosol] + Spermidine [cytosol]. spermidine transport via ABC system (EC 3.6.3.31), encoded by unknown genes and g.31863.CDS.3344 and unknown gene.
- proton [cytosol] + Serotonin [cytosol] → proton [extracellular space] + Serotonin [extracellular space]. Dopamine transport out via proton symport, no gene assigned.
- ATP [cytosol] + Water [cytosol] + Stachyose [extracellular space] → ADP [cytosol] + proton [cytosol] + hydrogenphosphate [cytosol] + Stachyose [cytosol]. stachyose transport via ABC system (import), no gene assigned.
- proton [extracellular space] + Succinate [extracellular space] ⇌ proton [cytosol] + Succinate [cytosol]. succinate transport via proton symport, no gene assigned.
- Phosphoenolpyruvate [cytosol] + Sucrose [extracellular space] → Pyruvate [cytosol] + Sucrose 6-phosphate [cytosol]. sucrose transport via PEP:Pyr PTS (EC 2.7.1.69), encoded by g.31863.CDS.1750 and unknown genes and g.31863.CDS.964.
- proton [cytosol] + Thiamin [extracellular space] ⇌ proton [extracellular space] + Thiamin [cytosol]. Thiamine Transport in via Proton Antiport, encoded by g.31863.CDS.3181 or g.31863.CDS.649.
- Phosphoenolpyruvate [cytosol] + Trehalose [extracellular space] → Pyruvate [cytosol] + alpha,alpha-Trehalose 6-phosphate [cytosol]. trehalose transport via PEP:Pyr PTS (EC 2.7.1.69), encoded by unknown gene and g.31863.CDS.964 and unknown gene and g.31863.CDS.1750.
- proton [cytosol] + Tryptamine [cytosol] → proton [extracellular space] + Tryptamine [extracellular space]. Tryptamine transport out via proton symport, no gene assigned.
- proton [extracellular space] + uracil [extracellular space] ⇌ proton [cytosol] + uracil [cytosol]. uracil transport in via proton symport reversible, encoded by (g.31863.CDS.649 or g.31863.CDS.3181) or g.31863.CDS.668.
- ATP [cytosol] + Water [cytosol] + L-valine [extracellular space] → ADP [cytosol] + proton [cytosol] + hydrogenphosphate [cytosol] + L-valine [cytosol]. L-valine transport via ABC system, encoded by 1292022.3.885_24.peg or 1292022.3.886_25.peg or 1292022.3.887_26.peg or 1292022.3.888_23.peg.
- Riboflavin [extracellular space] ⇌ Riboflavin [cytosol]. Postulated Transport Reaction, encoded by 1292022.3.1415.peg.
- Chloride [extracellular space] ⇌ Chloride [cytosol]. Major Facilitator(MFS) TCDB:2.A.1.14.6, encoded by g.31863.CDS.1891.
- Isochorismate [extracellular space] ⇌ Isochorismate [cytosol]. Transport of Isochorismate, hypothetical reaction, no gene assigned.
- ATP [cytosol] + Cu2+ [extracellular space] + Water [cytosol] → ADP [cytosol] + Cu2+ [cytosol] + proton [cytosol] + hydrogenphosphate [cytosol]. Copper transport via ABC system (EC 3.6.3.4), encoded by g.31863.CDS.863 or g.31863.CDS.2596.
- ATP [cytosol] + Cu2+ [cytosol] + Water [cytosol] → ADP [cytosol] + Cu2+ [extracellular space] + proton [cytosol] + hydrogenphosphate [cytosol]. Copper export via ATPase (EC 3.6.3, 3.6.3.4), encoded by g.31863.CDS.2596 or g.31863.CDS.863.
- ATP [cytosol] + Water [cytosol] + magnesium [extracellular space] → ADP [cytosol] + proton [cytosol] + magnesium [cytosol] + hydrogenphosphate [cytosol]. magnesium transport via ABC system (EC 3.6.3.2), no gene assigned.
- magnesium [cytosol] ⇌ magnesium [extracellular space]. magnesium transport in/out via permease (no H+), encoded by g.31863.CDS.1292 or g.31863.CDS.1300 or g.31863.CDS.2034.
- ATP [cytosol] + Water [cytosol] + D-ribose [cytosol] → ADP [cytosol] + proton [cytosol] + hydrogenphosphate [cytosol] + D-ribose [extracellular space]. D-ribose transport out via ABC system, encoded by unknown genes and (g.31863.CDS.2181 or g.31863.CDS.1583 or g.31863.CDS.1415) and unknown gene.
- ATP [cytosol] + Water [cytosol] + D-ribose [extracellular space] → ADP [cytosol] + proton [cytosol] + hydrogenphosphate [cytosol] + D-ribose [cytosol]. D-ribose transport via ABC system (EC 3.6.3.17), encoded by unknown genes and (g.31863.CDS.2181 or g.31863.CDS.1583 or g.31863.CDS.1415).